Carotenoid biosynthesis - Hymenobacter sp. DG25A
KEGG pathway hye00906
Organism: Hymenobacter sp. DG25A (Prokaryotes > Bacteria > Bacteroidota > Hymenobacter)
The steps and any description are KEGG's general ones. This genome's genes are matched to them by orthology.
Class: Metabolism > Metabolism of terpenoids and polyketides

[Lycopene biosynthesis, geranylgeranyl-PP => lycopene (module M00097, complete in this genome)]
(1) Geranylgeranyl diphosphate => Prephytoene diphosphate. 2 Geranylgeranyl diphosphate <=> Diphosphate + Prephytoene diphosphate (R02065, EC 2.5.1.32). Catalysed by 15-cis-phytoene synthase: AM218_09410.
(2) Prephytoene diphosphate => 15-cis-Phytoene. Prephytoene diphosphate <=> Diphosphate + 15-cis-Phytoene (R04218, EC 2.5.1.32). Catalysed by 15-cis-phytoene synthase: AM218_09410.
(3) 15-cis-Phytoene => 15,9'-dicis-Phytofluene. Reaction R09653. No gene is listed for this step.
(4) 15,9'-dicis-Phytofluene => 9,15,9'-tricis-zeta-Carotene. Reaction R09654. No gene is listed for this step.
(5) 9,15,9'-tricis-zeta-Carotene => 9,9'-dicis-zeta-Carotene. Reaction R09655. No gene is listed for this step.
(6) 9,9'-dicis-zeta-Carotene => 7,9,9'-tricis-Neurosporene. Reaction R09656. No gene is listed for this step.
(7) 7,9,9'-tricis-Neurosporene => 7,9,7',9'-tetracis-Lycopene. Reaction R09658. No gene is listed for this step.
(8) 7,9,7',9'-tetracis-Lycopene => Lycopene. Reaction R07512. No gene is listed for this step.
(9) From the product of step 2: 15-cis-Phytoene => all-trans-Phytofluene. 15-cis-Phytoene + Acceptor <=> all-trans-Phytofluene + Reduced acceptor (R09692, EC 1.3.99.28, 1.3.99.29, 1.3.99.31). Catalysed by phytoene desaturase: AM218_09415.
(10) all-trans-Phytofluene => all-trans-zeta-Carotene. all-trans-Phytofluene + Acceptor <=> all-trans-zeta-Carotene + Reduced acceptor (R04787, EC 1.3.99.28, 1.3.99.29, 1.3.99.31). Catalysed by phytoene desaturase: AM218_09415.
(11) all-trans-zeta-Carotene => all-trans-Neurosporene. all-trans-zeta-Carotene + Reduced acceptor + Oxygen <=> all-trans-Neurosporene + 2 H2O + Acceptor (R04798, EC 1.3.99.26, 1.3.99.28, 1.3.99.31). Catalysed by phytoene desaturase: AM218_09415.
(12) all-trans-Neurosporene => Lycopene. all-trans-Neurosporene + Reduced acceptor + Oxygen <=> Lycopene + Acceptor + 2 H2O (R04800, EC 1.3.99.26, 1.3.99.31). Catalysed by phytoene desaturase: AM218_09415.

[Astaxanthin biosynthesis, beta-carotene => astaxanthin (module M01044, complete in this genome)]
(1) beta-Carotene => Echinenone. beta-Carotene + 2 Reduced acceptor + 2 Oxygen <=> Echinenone + 2 Acceptor + 3 H2O (R05345, EC 1.14.99.63). Catalysed by beta-carotene/zeaxanthin 4-ketolase: AM218_09395.
(2) Echinenone => Canthaxanthin. Echinenone + 2 Reduced acceptor + 2 Oxygen <=> Canthaxanthin + 2 Acceptor + 3 H2O (R07563, EC 1.14.99.63). Catalysed by beta-carotene/zeaxanthin 4-ketolase: AM218_09395.
(3) Canthaxanthin => Phoenicoxanthin. Canthaxanthin + 2 Reduced ferredoxin + H+ + Oxygen <=> Phoenicoxanthin + 2 Oxidized ferredoxin + H2O (R07568, EC 1.14.15.24). Catalysed by beta-carotene 3-hydroxylase: AM218_09430.
(4) Phoenicoxanthin => Astaxanthin. Phoenicoxanthin + 2 Reduced ferredoxin + H+ + Oxygen <=> Astaxanthin + 2 Oxidized ferredoxin + H2O (R07572, EC 1.14.15.24). Catalysed by beta-carotene 3-hydroxylase: AM218_09430.

[Zeaxanthin biosynthesis, lycopene => beta-carotene => zeaxanthin (module M01045, complete in this genome)]
(1) Lycopene <=> gamma-Carotene (R05341, EC 5.5.1.19). Catalysed by lycopene beta-cyclase: AM218_13330.
(2) gamma-Carotene <=> beta-Carotene (R03824, EC 5.5.1.19). Catalysed by lycopene beta-cyclase: AM218_13330.
(3) beta-Carotene => beta-Cryptoxanthin. beta-Carotene + 2 Reduced ferredoxin + H+ + Oxygen <=> beta-Cryptoxanthin + 2 Oxidized ferredoxin + H2O (R07558, EC 1.14.15.24). Catalysed by beta-carotene 3-hydroxylase: AM218_09430.
(4) beta-Cryptoxanthin => Zeaxanthin. beta-Cryptoxanthin + 2 Reduced ferredoxin + H+ + Oxygen <=> Zeaxanthin + 2 Oxidized ferredoxin + H2O (R07559, EC 1.14.15.24). Catalysed by beta-carotene 3-hydroxylase: AM218_09430.

[Lutein biosynthesis, plants, lycopene => lutein (module M01040, partly present)]
(1) Lycopene => delta-Carotene. Reaction R06963. No gene is listed for this step.
(2) delta-Carotene <=> alpha-Carotene (R06962, EC 5.5.1.19). Catalysed by lycopene beta-cyclase: AM218_13330.
(3) alpha-Carotene => Zeinoxanthin. alpha-Carotene + 2 Reduced ferredoxin + H+ + Oxygen <=> Zeinoxanthin + 2 Oxidized ferredoxin + H2O (R07530, EC 1.14.15.24). Catalysed by beta-carotene 3-hydroxylase: AM218_09430.
(4) Zeinoxanthin => Lutein. Reaction R07531. No gene is listed for this step.

[Further reactions]
- 4,4'-Diaponeurosporen-4-al => 4,4'-Diaponeurosporenic acid. 4,4'-Diaponeurosporen-4-al + Reduced acceptor + Oxygen <=> 4,4'-Diaponeurosporenic acid + Acceptor + H2O (R09728, EC 1.2.99.-). Catalysed by diapolycopene oxygenase: AM218_14535.
- Prephytoene diphosphate => 15-cis-Phytoene. Prephytoene diphosphate <=> all-trans-Phytoene + Diphosphate (R07270, EC 2.5.1.32). Catalysed by 15-cis-phytoene synthase: AM218_09410.
- all-trans-Neurosporene <=> beta-Zeacarotene (R04801, EC 5.5.1.19). Catalysed by lycopene beta-cyclase: AM218_13330.
- beta-Zeacarotene <=> 7,8-Dihydro-beta-carotene (R07856, EC 5.5.1.19). Catalysed by lycopene beta-cyclase: AM218_13330.
- 4,4'-Diaponeurosporene => 4,4'-Diaponeurosporenic acid. 4,4'-Diaponeurosporene + 3 Reduced acceptor + 3 Oxygen <=> 4,4'-Diaponeurosporenic acid + 3 Acceptor + 4 H2O (R07654). Catalysed by diapolycopene oxygenase: AM218_14535.
- 4,4'-Diapolycopene => 4,4'-Diapolycopenedial. 4,4'-Diapolycopene + 4 Reduced acceptor + 4 Oxygen <=> 4,4'-Diapolycopenedial + 4 Acceptor + 6 H2O (R09671, EC 1.14.99.44). Catalysed by diapolycopene oxygenase: AM218_14535.
- (3R,2'S)-Myxol 2'-alpha-L-fucoside => (3S,2'S)-4-Ketomyxol 2'-alpha-L-fucoside. (3R,2'S)-Myxol 2'-alpha-L-fucoside + 2 Reduced acceptor + 2 Oxygen <=> (3S,2'S)-4-Ketomyxol 2'-alpha-L-fucoside + 2 Acceptor + 3 H2O (R07557, EC 1.14.99.64). Catalysed by beta-carotene/zeaxanthin 4-ketolase: AM218_09395.
- alpha-Cryptoxanthin => Lutein. alpha-Cryptoxanthin + 2 Reduced ferredoxin + H+ + Oxygen <=> Lutein + 2 Oxidized ferredoxin + H2O (R07851, EC 1.14.15.24). Catalysed by beta-carotene 3-hydroxylase: AM218_09430.
- Echinenone => 3'-Hydroxyechinenone. Echinenone + 2 Reduced ferredoxin + H+ + Oxygen <=> 3'-Hydroxyechinenone + 2 Oxidized ferredoxin + H2O (R07561, EC 1.14.15.24). Catalysed by beta-carotene 3-hydroxylase: AM218_09430.
- 3'-Hydroxyechinenone => Phoenicoxanthin. 3'-Hydroxyechinenone + 2 Reduced acceptor + 2 Oxygen <=> Phoenicoxanthin + 2 Acceptor + 3 H2O (R07566, EC 1.14.99.64). Catalysed by beta-carotene/zeaxanthin 4-ketolase: AM218_09395.
- 3'-Hydroxyechinenone => Adonixanthin. 3'-Hydroxyechinenone + 2 Reduced ferredoxin + H+ + Oxygen <=> Adonixanthin + 2 Oxidized ferredoxin + H2O (R07569, EC 1.14.15.24). Catalysed by beta-carotene 3-hydroxylase: AM218_09430.
- Adonixanthin => Astaxanthin. Adonixanthin + 2 Reduced acceptor + 2 Oxygen <=> Astaxanthin + 2 Acceptor + 3 H2O (R07573, EC 1.14.99.64). Catalysed by beta-carotene/zeaxanthin 4-ketolase: AM218_09395.
- Echinenone => 3-Hydroxyechinenone. Echinenone + 2 Reduced ferredoxin + H+ + Oxygen <=> 3-Hydroxyechinenone + 2 Oxidized ferredoxin + H2O (R07562, EC 1.14.15.24). Catalysed by beta-carotene 3-hydroxylase: AM218_09430.
- 3-Hydroxyechinenone => Phoenicoxanthin. 3-Hydroxyechinenone + 2 Reduced acceptor + 2 Oxygen <=> Phoenicoxanthin + 2 Acceptor + 3 H2O (R07567, EC 1.14.99.63). Catalysed by beta-carotene/zeaxanthin 4-ketolase: AM218_09395.
- 3-Hydroxyechinenone => Adonixanthin. 3-Hydroxyechinenone + 2 Reduced ferredoxin + H+ + Oxygen <=> Adonixanthin + 2 Oxidized ferredoxin + H2O (R07570, EC 1.14.15.24). Catalysed by beta-carotene 3-hydroxylase: AM218_09430.
- Zeaxanthin => Adonixanthin. Zeaxanthin + 2 Reduced acceptor + 2 Oxygen <=> Adonixanthin + 2 Acceptor + 3 H2O (R07571, EC 1.14.99.64). Catalysed by beta-carotene/zeaxanthin 4-ketolase: AM218_09395.
- beta-Cryptoxanthin => 3'-Hydroxyechinenone. beta-Cryptoxanthin + 2 Reduced acceptor + 2 Oxygen <=> 3'-Hydroxyechinenone + 2 Acceptor + 3 H2O (R07564, EC 1.14.99.63). Catalysed by beta-carotene/zeaxanthin 4-ketolase: AM218_09395.
- beta-Cryptoxanthin => 3-Hydroxyechinenone. beta-Cryptoxanthin + 2 Reduced acceptor + 2 Oxygen <=> 3-Hydroxyechinenone + 2 Acceptor + 3 H2O (R07565, EC 1.14.99.64). Catalysed by beta-carotene/zeaxanthin 4-ketolase: AM218_09395.

[Modules complete in this genome]
- Lycopene biosynthesis, geranylgeranyl-PP => lycopene (M00097)
- Astaxanthin biosynthesis, beta-carotene => astaxanthin (M01044)
- Zeaxanthin biosynthesis, lycopene => beta-carotene => zeaxanthin (M01045)
